One subsystem of 111015.3 (emmamglass/ProbioticsAndWomensHealth), a genome-scale metabolic model of Actinomyces radicidentis: 4 reactions and 10 genes.
The model file names no subsystems; reactions are grouped by the subsystem or pathway that their identifiers have in BiGG, VMH, KEGG or MetaCyc, so a group may be only a fragment of its pathway.
Identifiers like noa:BKM31_32915 are KEGG genes, often of other species, which seem to stand in for this genome's matching genes.

- beta-D-Glucosyl-2-coumarinate + H2O ⇌ beta-D-Glucose + 2-Coumarinate in the cytosol. Beta-D-Glucosyl-2-Coumarinate Glucohydrolase (EC 3.2.1.21), encoded by noa:BKM31_32915 or ard:AXF14_01020 or now:GBF35_11770 or lxy:O159_27230 or ard:AXF14_07555 or ard:AXF14_09230 or ahw:NCTC11636_01967.
- 4-Coumarate + H+ → 4-Vinylphenol + CO2 in the cytosol. phenylacrylic acid decarboxylase (EC 4.1.1.-), encoded by izh:FEM41_02370.
- Caffeate + H+ → 3,4-Dihydroxystyrene + CO2 in the cytosol. rxn02415 (EC 4.1.1.-), encoded by izh:FEM41_02370.
- 5-Hydroxyferuloyl-CoA + S-Adenosyl-L-methionine ⇌ Sinapoyl-CoA + S-Adenosyl-homocysteine + H+ in the cytosol. S-Adenosyl-L-Methionine:Caffeoyl-Coa 3-O-Methyltransferase (EC 2.1.1.104), encoded by mhd:Marky_1547 or kit:CFP65_2063.

Subsystem: Phenylpropanoid biosynthesis